Cardiolipin Biosynthesis CL(11:0/15:0/16:0/17:0) (PW186029)

Organism: Homo sapiens
Category: Metabolic

Description
Cardiolipin (CL) is an important component of the inner mitochondrial membrane where it constitutes about 20% of the total lipid composition. It is essential for the optimal function of numerous enzymes that are involved in mitochondrial energy metabolism (Wikipedia). Cardiolipin biosynthesis occurs mainly in the mitochondria, but there also exists an alternative synthesis route for CDP-diacylglycerol that takes place in the endoplasmic reticulum. This second route may supplement this pathway. All membrane-localized enzymes are coloured dark green in the image. First, dihydroxyacetone phosphate (or glycerone phosphate) from glycolysis is used by the cytosolic enzyme glycerol-3-phosphate dehydrogenase [NAD(+)] to synthesize sn-glycerol 3-phosphate. Second, the mitochondrial outer membrane enzyme glycerol-3-phosphate acyltransferase esterifies an acyl-group to the sn-1 position of sn-glycerol 3-phosphate to form 1-acyl-sn-glycerol 3-phosphate (lysophosphatidic acid or LPA). Third, the enzyme 1-acyl-sn-glycerol-3-phosphate acyltransferase converts LPA into phosphatidic acid (PA or 1,2-diacyl-sn-glycerol 3-phosphate) by esterifying an acyl-group to the sn-2 position of the glycerol backbone. PA is then transferred to the inner mitochondrial membrane to continue cardiolipin synthesis. Fourth, magnesium-dependent phosphatidate cytidylyltransferase catalyzes the conversion of PA into CDP-diacylglycerol. Fifth, CDP-diacylglycerol--glycerol-3-phosphate 3-phosphatidyltransferase synthesizes phosphatidylglycerophosphate (PGP). Sixth, phosphatidylglycerophosphatase and protein-tyrosine phosphatase dephosphorylates PGP to form phosphatidylglycerol (PG). Last, cardiolipin synthase catalyzes the synthesis of cardiolipin by transferring a phosphatidyl group from a second CDP-diacylglycerol to PG. It requires a divalent metal cation cofactor.

Proteins
Glycerol-3-phosphate dehydrogenase [NAD(+)], cytoplasmic (GPD1, P21695); 1-Acyl-sn-glycerol-3-phosphate acyltransferase epsilon (AGPAT5, Q9NUQ2); Phosphatidate cytidylyltransferase 2 (CDS2, O95674); CDP-diacylglycerol--glycerol-3-phosphate 3-phosphatidyltransferase, mitochondrial (PGS1, Q32NB8); Phosphatidylglycerophosphatase and protein-tyrosine phosphatase 1 (PTPMT1, Q8WUK0); Cardiolipin synthase (CRLS1, Q9UJA2); Glycerol-3-phosphate acyltransferase

Genes in the diagram
GPAM

Metabolites
Coenzyme A; Cytidine monophosphate; Cytidine triphosphate; Dihydroxyacetone phosphate; Glycerol 3-phosphate; Hydrogen Ion; NAD; NADH; Pentadecanoyl-CoA; PG(16:0/16:0); Phosphate; Pyrophosphate; Undecanoyl-CoA; Water

Reactions among these elements
1. Dihydroxyacetone phosphate + NADH => Glycerol 3-phosphate + NAD; catalyst: Glycerol-3-phosphate dehydrogenase [NAD(+)], cytoplasmic (GPD1)

References
PMID 16678169, PMID 21173190, PMID 22409430, PMID 18238778, PMID 16460752